One subsystem of Lachnospiraceae_bacterium_JC7_SEED_model (LuisSoares/MMinte), a genome-scale metabolic model of Lachnospiraceae bacterium JC7: 13 reactions and 15 genes.
The model file names no subsystems; reactions are grouped by the subsystem or pathway that their identifiers have in BiGG, VMH, KEGG or MetaCyc, so a group may be only a fragment of its pathway.

reaction | equation | compartment | EC | gene rule | PMID
dimethyallyl diphosphate:NADP+ oxidoreductase | NADPH + H+ + 1-Hydroxy-2-methyl-2-butenyl 4-diphosphate -> H2O + NADP + DMAPP | cytosol_0 | 1.17.1.2 | fig|1165092.3.peg.190 | -
Dimethylallyl-diphosphate:isopentenyl-diphosphate | Isopentenyldiphosphate + DMAPP -> PPi + H+ + Geranyldiphosphate | cytosol_0 | 2.5.1.1 | unknown genes and fig|1165092.3.peg.2161 | -
Geranyl-diphosphate:isopentenyl-diphosphate geranyltrans-transferase | Isopentenyldiphosphate + Geranyldiphosphate -> PPi + H+ + Farnesyldiphosphate | cytosol_0 | 2.5.1.10 | unknown genes and fig|1165092.3.peg.2161) or fig|1165092.3.peg.2161 | -
trans trans Farnesyl diphosphate isopentenyl diphosphate farnesyltranstransferase | Isopentenyldiphosphate + Farnesyldiphosphate -> PPi + H+ + Geranylgeranyl diphosphate | cytosol_0 | 2.5.1.29 | fig|1165092.3.peg.2396 | -
Undecaprenyl diphosphate synthase | 8 Isopentenyldiphosphate + Farnesyldiphosphate <-> 8 PPi + 8 H+ + Bactoprenyl diphosphate | cytosol_0 | 2.5.1.31 | fig|1165092.3.peg.110 or RefSeq.1165092.3.ALYD01000001.CDS.123812.124564.rev | -
1-Deoxy-D-xylulose-5-phosphate isomeroreductase | NADP + 2-C-methyl-D-erythritol4-phosphate <-> NADPH + H+ + 1-deoxy-D-xylulose5-phosphate | cytosol_0 | 1.1.1.267 | RefSeq.1165092.3.ALYD01000001.CDS.121645.122802.rev or fig|1165092.3.peg.108 | -
1-hydroxy-2-methyl-2-(E)-butenyl 4-diphosphate reductase (dmpp) | NADH + H+ + 1-Hydroxy-2-methyl-2-butenyl 4-diphosphate -> H2O + NAD + DMAPP | cytosol_0 | 1.17.1.2 | fig|1165092.3.peg.190 | -
ATP:(R)-mevalonate 5-phosphotransferase | ATP + Mevalonic acid <-> ADP + H+ + 5-phosphomevalonate | cytosol_0 | 2.7.1.36 | fig|1165092.3.peg.617 | -
isopentenyl diphosphate NAD oxidoreductase | NADH + H+ + 1-Hydroxy-2-methyl-2-butenyl 4-diphosphate -> H2O + NAD + Isopentenyldiphosphate | cytosol_0 | 1.17.1.2 | fig|1165092.3.peg.190 | -
CTP: 2-C-Methyl-D-erythritol 4-phosphate cytidylyltransferase | CTP + 2-C-methyl-D-erythritol4-phosphate <-> PPi + 4--cytidine5-diphospho-2-C-methyl-D-erythritol | cytosol_0 | 2.7.7.60 | RefSeq.1165092.3.ALYD01000006.CDS.659.1477.rev or fig|1165092.3.peg.785 or fig|1165092.3.peg.1505 or fig|1165092.3.peg.2907 | -
ATP 4 Cytidine 5 diphospho 2 C methyl D erythritol 2 phosphotransferase | ATP + 4--cytidine5-diphospho-2-C-methyl-D-erythritol <-> ADP + H+ + 2-phospho-4--cytidine5-diphospho-2-C-methyl-D-erythritol | cytosol_0 | 2.7.1.148 | fig|1165092.3.peg.3002 | -
2 Phospho 4 cytidine 5 diphospho 2 C methyl D erythritol CMP lyase cyclizing | 2-phospho-4--cytidine5-diphospho-2-C-methyl-D-erythritol <-> CMP + 2-C-methyl-D-erythritol2-4-cyclodiphosphate | cytosol_0 | 4.6.1.12 | fig|1165092.3.peg.1112 or RefSeq.1165092.3.ALYD01000009.CDS.43711.44178.rev | -
isopentenyl-diphosphate:NAD(P)+ oxidoreductase | NADPH + H+ + 1-Hydroxy-2-methyl-2-butenyl 4-diphosphate -> H2O + NADP + Isopentenyldiphosphate | cytosol_0 | 1.17.1.2 | fig|1165092.3.peg.190 | -

Subsystem: Terpenoid backbone biosynthesis